Methionine and cysteine metabolism in Escherichia coli KTE88
Subsystem of AGORA2 Escherichia coli KTE88, a genome-scale metabolic model of Escherichia coli KTE88, version 2.01. It holds 30 reactions and 42 genes.

- L-homoserine + Succinyl-CoA → Coenzyme A + O-Succinyl-L-homoserine in the cytosol. homoserine O-succinyltransferase (EC 2.3.1.46), encoded by 1169366.3.4007.peg.
- L-cysteine + O-Succinyl-L-homoserine ⇌ L-cystathionine + proton + Succinate in the cytosol. O-succinylhomoserine lyase reversible (EC 4.2.99.9), encoded by WP_000197201.1 or WGS_RS04265.
- L-cystathionine + Water → L-homocysteine + Ammonium + Pyruvate in the cytosol. cystathionine b-lyase (EC 4.4.1.8), encoded by 1169366.3.2938_18.peg.
- S-Adenosyl-L-homocysteine + Water ⇌ Adenosine + L-homocysteine in the cytosol. Adenosylhomocysteinase (EC 3.3.1.1), encoded by WP_000997102.1 or WGS_RS04810.
- L-homocysteine + L-serine → L-cystathionine + Water in the cytosol. Cystathionine Beta-Synthase (EC 4.2.1.22), encoded by 1169366.3.2298_5.peg or 1169366.3.2304_7.peg.
- 5-Methyltetrahydrofolate + L-homocysteine → proton + L-methionine + 5,6,7,8-Tetrahydrofolate in the cytosol. Methionine Synthase (EC 2.1.1.13), encoded by 1169366.3.4012.peg.
- ATP + Water + L-methionine → S-Adenosyl-L-methionine + hydrogenphosphate + Diphosphate in the cytosol. Methionine Adenosyltransferase (EC 2.5.1.6), encoded by WGS_RS09560.
- 5 Methyltetrahydropteroyltri L glutamate + S-Adenosyl-L-homocysteine + proton ⇌ S-Adenosyl-L-methionine + Tetrahydropteroyltri L glutamate in the cytosol. Methyltransferase (EC 2.1.1.-), encoded by WGS_RS04875.
- S-Adenosyl-L-methionine + (S)-Coclaurine ⇌ S-Adenosyl-L-homocysteine + proton + (S)-N-Methylcoclaurine in the cytosol. S-adenosyl-L-methionine:(S)-coclaurine-N-methyltransferase, encoded by WGS_RS16605 or WP_001286543.1.
- S-Adenosyl-L-homocysteine + Water ⇌ Adenine + S-Ribosyl-L-homocysteine in the cytosol. S-adenosylhomocysteine nucleosidase reversible (EC 3.2.2.9), encoded by WGS_RS00745 and WGS_RS00745.
- S-Ribosyl-L-homocysteine → 4,5-dihydroxy-2,3-pentanedione + L-homocysteine in the cytosol. S-ribosylhomocysteine cleavage enzyme (EC 4.4.1.21), encoded by WP_001130208.1 or WGS_RS10865.
- 5 Methyltetrahydropteroyltri L glutamate + L-homocysteine → L-methionine + Tetrahydropteroyltri L glutamate in the cytosol. 5 methyltetrahydropteroyltriglutamate homocysteine S methyltransferase (EC 2.1.1.14), encoded by 1169366.3.3806_18.peg.
- Water + L-methionine → 2-Oxobutanoate + Methanethiol + Ammonium in the cytosol. methionine g lyase (EC 4.4.1.11), encoded by WGS_RS14745.
- Water + O-Succinyl-L-homoserine ⇌ 2-Oxobutanoate + proton + Ammonium + Succinate in the cytosol. O-succinylhomoserine lyase (elimination), reversible (EC 4.2.99.9), encoded by WGS_RS04265 or WP_000197201.1.
- L-methionine ⇌ 2-Aminobut-2-enoate + Methanethiol in the cytosol. L-methionine methanethiol-lyase, encoded by WGS_RS14745.
- L-Methionine Sulfoxide + Reduced thioredoxin ⇌ Water + L-methionine + Oxidized thioredoxin in the cytosol. L-methionine-S-oxide reductase, reversible (EC 1.8.4.13, 1.8.4.14), encoded by WGS_RS02715.
- O-Acetyl-L-serine + Reduced thioredoxin + thiosulfate(2-) ⇌ Acetate + L-cysteine + proton + Sulfite + Oxidized thioredoxin in the cytosol. cysteine synthase (Thiosulfate) (EC 2.5.1.47), encoded by WGS_RS12130.
- L-cysteine + Water → Hydrogen sulfide + Ammonium + Pyruvate in the cytosol. Cysteine Desulfhydrase (EC 4.4.1.1), encoded by WGS_RS09065 or WP_001314161.1.
- O-Acetyl-L-serine + Hydrogen sulfide → Acetate + L-cysteine + proton in the cytosol. cysteine synthase (EC 2.5.1.47), encoded by 1169366.3.2298_5.peg or 1169366.3.2304_7.peg.
- 2-Oxoglutarate + L-cysteine ⇌ L-glutamate + 3-mercaptopyruvate in the cytosol. Cysteine Transaminase (EC 2.6.1.1, 2.6.1.3), encoded by WP_000612049.1.
- 2-keto-4-methylthiobutyrate + L-glutamate → 2-Oxoglutarate + L-methionine in the cytosol. 2-keto-4-methylthiobutyrate transamination (EC 2.6.1.5, 2.6.1.57), encoded by WGS_RS20755.
- 3-mercaptopyruvate + Sulfite → Pyruvate + thiosulfate(2-) in the cytosol. 3-Mercaptopyruvate:Cyanide Sulfurtransferase (EC 2.8.1.2), encoded by WP_000951218.1 or WGS_RS19980.
- 3-Sulfolactate ⇌ proton + Pyruvate + Sulfite in the cytosol. 3-sulfolactate bisulfite-lyase, encoded by WP_001237802.1 or WGS_RS16010.
- 3-Mercaptolactate + Nicotinamide adenine dinucleotide ⇌ proton + 3-mercaptopyruvate + Nicotinamide adenine dinucleotide - reduced in the cytosol. 3-Mercaptolactate:NAD+ Oxidoreductase (EC 1.1.1.27), encoded by WGS_RS22435 or WGS_RS05965.
- hydrogen cyanide + 3-mercaptopyruvate → proton + Pyruvate + thiocyanate in the cytosol. 3-Mercaptopyruvate Sulfurtransferase (EC 2.8.1.2), encoded by WP_000951218.1 or WGS_RS19980.
- O-Acetyl-L-homoserine + L-cysteine → Acetate + L-cystathionine + proton in the cytosol. O-Acetyl-L-homoserine succinate-lyase (adding cysteine) (EC 2.5.1.48), encoded by 1169366.3.3936.peg.
- 3 S-Adenosyl-L-methionine ⇌ 3 5-Methylthioadenosine + 4 proton + Nicotianamine in the cytosol. S-adenosyl-L-methionine:S-adenosyl-L-methionine 3-amino-3-carboxypropyltransferase, encoded by WGS_RS12130.
- Phosphoadenosine phosphosulfate + Reduced thioredoxin → 2 proton + adenosine 3,5-bismonophosphate(4-) + Sulfite + Oxidized thioredoxin in the cytosol. RE3009C, encoded by (WGS_RS10515 and unknown gene) or (WP_000526507.1 or WP_001560868.1 or WP_000213028.1).
- Acetyl-CoA + L-serine → O-Acetyl-L-serine + Coenzyme A in the cytosol. Serine acetyltransferase (EC 2.3.1.30), encoded by 1169366.3.201_4.peg or 1169366.3.3589_1.peg.
- L-serine → Ammonium + Pyruvate in the cytosol. L-Serine Ammonia-Lyase Ec:4.3.1.17, encoded by WP_000624295.1 or WP_000622122.1 or ((WGS_RS15245 or WGS_RS10320 or WGS_RS08510) and (WGS_RS15245 or WGS_RS10320 or WGS_RS08510)).